iCN718 strain model 509170.6: Tyrosine metabolism
Organism: Acinetobacter baumannii strain 509170.6
15 reactions and 34 genes.

reaction | equation | compartment | EC | gene rule | PMID
CMHMI: 5 carboxymethyl 2 hydroxymuconate delta isomerase | 5-Carboxymethyl-2-hydroxymuconate → 5-Carboxy-2-oxohept-3-enedioate | cytosol | 5.3.3.10 | ABAYE1465 | -
MACACI: Maleylacetoacetate isomerase | 4 Maleylacetoacetate C8H6O6 → 4 Fumarylacetoacetate C8H6O6 | cytosol | 5.2.1.2 | ABAYE0067 | -
FUMAC: Fumarylacetoacetase | 4 Fumarylacetoacetate C8H6O6 + H2O ⇌ Acetoacetate + Fumarate + H+ | cytosol | 3.7.1.2 | ABAYE0068 | -
34DHOXPEGOX: 3,4-Dihydroxyphenylethyleneglycol NAD+ oxidoreductase | 3,4-Dihydroxymandelaldehyde + H+ + NADH ⇌ 3,4-Dihydroxyphenylethyleneglycol + NAD+ | cytosol | 1.1.1.1 | ABAYE0763 or ABAYE1463 or ABAYE1522 or p2ABAYE0004 or p3ABAYE0020 or p3ABAYE0024 | -
HPA3MO: 4 hydroxyphenylacetate 3 monooxygenase nadh | 4-Hydroxyphenylacetate + H+ + NADH + O2 ⇌ 3-4-Dihydroxyphenylacetate + H2O + NAD+ | cytosol | 1.14.14.9 | ABAYE3078 | -
FLAVO2 | H2O + H+ + 3-hydroxyphenylacetate + NADH + O2 ⇌ 3-4-Dihydroxyphenylacetate + NAD+ | cytosol | - | ABAYE3078 | -
TYRTA: Tyrosine transaminase | 2-Oxoglutarate + L-Tyrosine ⇌ 3-(4-Hydroxyphenyl)pyruvate + L-Glutamate | cytosol | 2.6.1.1, 2.6.1.5, 2.6.1.57 | ABAYE3130 or ABAYE3795 or ABAYE0951 | -
34HPPOR: 4 Hydroxyphenylpyruvateoxygen oxidoreductase | 3-(4-Hydroxyphenyl)pyruvate + O2 → CO2 + Homogentisate | cytosol | 1.13.11.27 | ABAYE0064 | -
HGENT | Homogentisate + NADPH + O2 ⇌ CO2 + Genald + NADP+ | cytosol | - | - | -
FBFM2 | NADH + O2 + Tyramine ⇌ Dopamine + NAD+ | cytosol | - | ABAYE0129 or ABAYE0435 or ABAYE2606 or ABAYE2614 | -
DPCHR | 2-L-Carboxy-2,3-dihydroindole-5,6-quinone + H+ ⇌ CO2 + Dopamine | cytosol | - | ABAYE1027 | -
DHI56 | CO2 + Dopamine ⇌ Dhi562 | cytosol | - | - | -
FBFM3 | 4-Hydroxyphenylacetaldehyde + NADPH + O2 ⇌ S)-4-Hydroxymandelonitrile + NADP+ | cytosol | - | ABAYE0129 or ABAYE0435 or ABAYE2606 or ABAYE2614 | -
OMP | N-methyltyraminium + S-Adenosyl-L-methionine ⇌ Hordenine + S-Adenosyl-L-homocysteine | cytosol | - | ABAYE0624 or ABAYE2481 or ABAYE2566 or ABAYE2771 | -
BKCT | Glycine + 4 Hydroxyphenylacetyl CoA C29H42N7O18P3S ⇌ CoA + 4-Hydroxyphenylacetylglycine | cytosol | - | ABAYE0497 or ABAYE0625 or ABAYE1513 or ABAYE1675 or ABAYE1715 or ABAYE2153 or ABAYE2457 or ABAYE2483 or ABAYE3572 or ABAYE3588 or ABAYE3697 | -

Genes: ABAYE1465, ABAYE0067, ABAYE0763, ABAYE1463, ABAYE1522, p2ABAYE0004, p3ABAYE0020, p3ABAYE0024, ABAYE3078, ABAYE3130, ABAYE3795, ABAYE0951, ABAYE0068, ABAYE0064, ABAYE0129, ABAYE0435, ABAYE2606, ABAYE2614, ABAYE0624, ABAYE2481, ABAYE2566, ABAYE2771, ABAYE0497, ABAYE0625, ABAYE1513, ABAYE1675, ABAYE1715, ABAYE2153, ABAYE2457, ABAYE2483, ABAYE3572, ABAYE3588, ABAYE3697, ABAYE1027